PWY-8440 in an organism or community that the file does not name
Subsystem of C_comes_ATCC27758 (cumbof/muODE), a genome-scale metabolic model of an organism or community that the file does not name. It holds 17 reactions and 8 genes.

- Phosphate + Adenosine ⇌ Ribose 1-phosphate + Adenine in the cytosol. Adenosine:phosphate alpha-D-ribosyltransferase (EC 2.4.2.1), encoded by NZ_DS499549_1_29. KEGG R01561; MetaNetX MNXR103343.
- Phosphate + Deoxyadenosine ⇌ Adenine + deoxyribose-1-phosphate in the cytosol. Deoxyadenosine:orthophosphate ribosyltransferase (EC 2.4.2.1), encoded by NZ_DS499549_1_29. KEGG R02557; MetaNetX MNXR103344.
- Phosphate + Deoxyguanosine ⇌ Guanine + deoxyribose-1-phosphate in the cytosol. Deoxyguanosine:orthophosphate ribosyltransferase (EC 2.4.2.1), encoded by NZ_DS499549_1_29. KEGG R01969; MetaNetX MNXR103346.
- Phosphate + Guanosine ⇌ Ribose 1-phosphate + Guanine in the cytosol. guanosine:phosphate alpha-D-ribosyltransferase (EC 2.4.2.1), encoded by NZ_DS499549_1_29. KEGG R02147; MetaNetX MNXR103345.
- Phosphate + Inosine ⇌ Ribose 1-phosphate + HYXN in the cytosol. inosine:phosphate alpha-D-ribosyltransferase (EC 2.4.2.1), encoded by NZ_DS499549_1_29. KEGG R01863; MetaNetX MNXR103347.
- Phosphate + Deoxyinosine ⇌ HYXN + deoxyribose-1-phosphate in the cytosol. Deoxyinosine:orthophosphate ribosyltransferase (EC 2.4.2.1), encoded by NZ_DS499549_1_29. KEGG R02748; MetaNetX MNXR103348.
- Phosphate + Deoxyuridine ⇌ Uracil + deoxyribose-1-phosphate in the cytosol. deoxyuridine:orthophosphate 2-deoxy-D-ribosyltransferase (EC 2.4.2.3, 2.4.2.2), encoded by NZ_DS499549_1_29. KEGG R02484; MetaNetX MNXR97818.
- Phosphate + Nebularine ⇌ Ribose 1-phosphate + Purine in the cytosol. purine-nucleoside:phosphate ribosyltransferase (EC 2.4.2.1), encoded by NZ_DS499549_1_29. KEGG R08368; MetaNetX MNXR103350.
- NAD + 1,2-Ethanediol ⇌ H+ + NADH + Glycolaldehyde in the cytosol. 1,2-Ethanediol:NAD+ oxidoreductase (EC 1.1.1.77), encoded by NZ_DS499526_1_25 or NZ_DS499541_1_49 or NZ_DS499546_1_15. KEGG R01781; MetaNetX MNXR107167.
- NAD + 1,2-Propanediol ⇌ H+ + NADH + L-Lactaldehyde in the cytosol. Propane-1,2-diol:NAD+ oxidoreductase (EC 1.1.1.77), encoded by NZ_DS499526_1_25 or NZ_DS499541_1_49 or NZ_DS499546_1_15. KEGG R02257; MetaNetX MNXR107413.
- L-Fuculose1-phosphate ⇌ Glycerone-phosphate + L-Lactaldehyde in the cytosol. L-Fuculose-1-phosphate lactaldehyde-lyase (EC 4.1.2.17), encoded by NZ_DS499541_1_48. KEGG R02262; MetaNetX MNXR99470.
- NAD + (2S)-propane-1,2-diol ⇌ H+ + NADH + L-Lactaldehyde in the cytosol. (S)-Propane-1,2-diol:NAD+ oxidoreductase (EC 1.1.1.77), encoded by NZ_DS499526_1_25 or NZ_DS499541_1_49 or NZ_DS499546_1_15.
- Phosphate + N-Ribosylnicotinamide → H+ + Ribose 1-phosphate + Nicotinamide in the cytosol. N-Ribosylnicotinamide:orthophosphate ribosyltransferase (EC 2.4.2.1), encoded by NZ_DS499549_1_29. KEGG R02294; MetaNetX MNXR103048.
- Phosphate + Nicotinate D-ribonucleoside → H+ + Ribose 1-phosphate + Niacin in the cytosol. Nicotinate D-ribonucleoside:orthophosphate ribosyltransferase (EC 2.4.2.1), encoded by NZ_DS499549_1_29. KEGG R02295; MetaNetX MNXR102011.
- Phosphate + Xanthosine → Ribose 1-phosphate + XAN in the cytosol. Xanthosine:orthophosphate ribosyltransferase (EC 2.4.2.1), encoded by NZ_DS499549_1_29. KEGG R02297; MetaNetX MNXR103349.
- NAD + (R)-1,2-Propanediol ⇌ H+ + NADH + D-Lactaldehyde in the cytosol. (R)-Propane-1,2-diol:NAD+ oxidoreductase (EC 1.1.1.77), encoded by NZ_DS499526_1_25 or NZ_DS499541_1_49 or NZ_DS499546_1_15. KEGG R03080; MetaNetX MNXR95713.
- Ribose 1,5-bisphosphate ⇌ 2 H+ + D-Ribulose 1,5-bisphosphate in the cytosol. ribose 1,5-bisphosphate isomerase (EC 5.3.1.29), encoded by NZ_DS499514_1_1 or NZ_DS499516_1_120 or NZ_DS499531_1_16. KEGG R10555; MetaNetX MNXR103436.

Genes: NZ_DS499549_1_29, NZ_DS499526_1_25, NZ_DS499541_1_49, NZ_DS499546_1_15, NZ_DS499541_1_48, NZ_DS499514_1_1, NZ_DS499516_1_120, NZ_DS499531_1_16